Starch and sucrose metabolism in an organism or community that the file does not name
Subsystem of Automatically generated model for Zebrafish-Muscle-dko - Zebrafish-Muscle-dko (SimonLammmm/ad-pd-retinoid), a genome-scale metabolic model of an organism or community that the file does not name. It holds 14 reactions.
The model file names no subsystems; reactions are grouped by the subsystem or pathway that their identifiers have in BiGG, VMH, KEGG or MetaCyc, so a group may be only a fragment of its pathway.

1. UDP-glucose glucophosphohydrolase [cytosol], EC 3.6.1.45
   H2O + UDPglucose → D-Glucose 1-phosphate + UMP  (cytoplasm)
   KEGG R00287

2. sucrose alpha-glucohydrolase [plasma membrane], EC 3.2.1.20
   H2O + Sucrose → D-glucose + Beta-D-fructose  (extracellular space)
   KEGG R00802

3. ATP:D-fructose 6-phosphotransferase [mitochondrial outer membrane], EC 2.7.1.1
   ATP + Beta-D-fructose → ADP + Beta-D-Fructose 6-phosphate  (cytoplasm)
   KEGG R03920

4. alpha-amylase, extracellular (glygn2 -> glygn4)
   8 H2O + glycogen, structure 2 (glycogenin-1,6-{7[1,4-Glc], 4[1,4-Glc]}) → 8 D-glucose + glycogen, structure 4 (glycogenin-1,6-{2[1,4-Glc], [1,4-Glc]})  (extracellular space)

5. oligo-1,6-glucosidase (glygn4 -> glygn5) [extracellular], EC 3.2.1.10
   H2O + glycogen, structure 4 (glycogenin-1,6-{2[1,4-Glc], [1,4-Glc]}) → D-glucose + glycogen, structure 5 (glycogenin-2[1,4-Glc])  (extracellular space)

6. glucoamylase, extracellular (glygn5 -> malt)
   H2O + glycogen, structure 5 (glycogenin-2[1,4-Glc]) → Maltose + Tyr-194 of apo-glycogenin protein (primer for glycogen synthesis)  (extracellular space)

7. maltose glucohydrolase [plasma membrane], EC 3.2.1.20
   H2O + Maltose → 2 D-glucose  (extracellular space)
   KEGG R00028

8. maltose glucohydrolase [cytosol], EC 3.2.1.20
   H2O + Maltose → 2 D-glucose  (cytoplasm)
   KEGG R00028

9. glycogen debranching enzyme
   H2O + phosphorylase-limit dextrin (glycogenin-1,6{4[1,4-Glc], 4[1,4-Glc]}) → D-glucose + glycogen, structure 3 (glycogenin-7[1,4-Glc])  (cytoplasm)

10. glycogen phosphorylase (amyls -> glc-D)
   7 H2O + glycogen, structure 3 (glycogenin-7[1,4-Glc]) → 7 D-glucose + Tyr-194 of apo-glycogenin protein (primer for glycogen synthesis)  (cytoplasm)

11. glycogenin self-glucosylation
   8 UDPglucose + Tyr-194 of apo-glycogenin protein (primer for glycogen synthesis) → 8 UDP + 8 H+ + primed glycogenin (glycogenin-8[1,4-Glc])  (cytoplasm)

12. glycogen synthase (ggn -> glygn1)
   3 UDPglucose + primed glycogenin (glycogenin-8[1,4-Glc]) → 3 UDP + 3 H+ + glycogen, structure 1 (glycogenin-11[1,4-Glc])  (cytoplasm)

13. 1,4-alpha-glucan branching enzyme (glygn1 -> glygn2)
   glycogen, structure 1 (glycogenin-11[1,4-Glc]) → glycogen, structure 2 (glycogenin-1,6-{7[1,4-Glc], 4[1,4-Glc]})  (cytoplasm)

14. glycogen phosphorylase (glygn2 -> dxtrn)
   3 Phosphate + glycogen, structure 2 (glycogenin-1,6-{7[1,4-Glc], 4[1,4-Glc]}) → 3 D-Glucose 1-phosphate + phosphorylase-limit dextrin (glycogenin-1,6{4[1,4-Glc], 4[1,4-Glc]})  (cytoplasm)